Organism: Mus musculus
Category: Metabolite Pathway / Metabolic
Propagated by homology from PW041163

Summary
A triglyceride (TG, triacylglycerol, TAG, or triacylglyceride) is an ester derived from glycerol and three fatty acids. Triglycerides are the main constituents of body fat in humans and other animals, as well as vegetable fat. They are also present in the blood to enable the bidirectional transference of adipose fat and blood glucose from the liver, and are a major component of human skin oils. (Wikipedia) De novo biosynthesis of triglycerides is also known as the phosphatidic acid pathway, and it is mainly associated with the liver and adipose tissue. All membrane-localized enzymes are coloured dark green in the image. First, dihydroxyacetone phosphate (or glycerone phosphate) from glycolysis is used by the cytosolic enzyme glycerol-3-phosphate dehydrogenase [NAD(+)] to synthesize sn-glycerol 3-phosphate. Second, the mitochondrial outer membrane enzyme glycerol-3-phosphate acyltransferase esterifies an acyl-group to the sn-1 position of sn-glycerol 3-phosphate to form 1-acyl-sn-glycerol 3-phosphate (lysophosphatidic acid or LPA). The next three steps are localized to the endoplasmic reticulum membrane. The enzyme 1-acyl-sn-glycerol-3-phosphate acyltransferase converts LPA into phosphatidic acid (1,2-diacyl-sn-glycerol 3-phosphate) by esterifying an acyl-group to the sn-2 position of the glycerol backbone. Next, magnesium-dependent phosphatidate phosphatase catalyzes the conversion of phosphatidic acid into diacylglycerol. Last, the enzyme diacylglycerol O-acyltransferase synthesizes triacylglycerol from diacylglycerol and a fatty acyl-CoA.

Proteins
Glycerol-3-phosphate dehydrogenase [NAD(+)], cytoplasmic (Gpd1, P13707)

Metabolites
Anteisoheneicosanoyl-CoA; Anteisopentadecanoyl-CoA; Coenzyme A; DG(i-20:0/a-15:0/0:0); Dihydroxyacetone phosphate; Glycerol 3-phosphate; Hydrogen Ion; Isoeicosanoyl-CoA; LysoPA(i-20:0/0:0); NAD; NADH; PA(i-20:0/a-15:0); Phosphate; TG(i-20:0/a-15:0/a-21:0); Water

Reactions among these elements
1. Dihydroxyacetone phosphate + NADH => Glycerol 3-phosphate + NAD; catalyst: Glycerol-3-phosphate dehydrogenase [NAD(+)], cytoplasmic (Gpd1)
2. Isoeicosanoyl-CoA + Glycerol 3-phosphate => Coenzyme A + LysoPA(i-20:0/0:0); catalyst: Glycerol-3-phosphate acyltransferase (Gpam)
3. LysoPA(i-20:0/0:0) + Anteisopentadecanoyl-CoA => Coenzyme A + PA(i-20:0/a-15:0); catalyst: 1-Acyl-sn-glycerol-3-phosphate acyltransferase (Agpat2)
4. PA(i-20:0/a-15:0) + Water => DG(i-20:0/a-15:0/0:0) + Phosphate; catalyst: Phosphatidate phosphatase (Lpin1)
5. DG(i-20:0/a-15:0/0:0) + Anteisoheneicosanoyl-CoA => TG(i-20:0/a-15:0/a-21:0) + Coenzyme A; catalyst: Diacylglycerol O-acyltransferase

References
PMID 3027100, PMID 3755721, PMID 3015943, PMID 1721057, PMID 16682971, PMID 16141072, PMID 9299423, PMID 14656967, PMID 15367102, PMID 11792863, PMID 11138012, PMID 9789033

Pathway: De Novo Triacylglycerol Biosynthesis TG(i-20:0/a-15:0/a-21:0) (SMP0147743, PW149412)